One subsystem of P. pastoris model iMT1026 v3 (edkerk/pcSecYeastSpecies), a genome-scale metabolic model of Komagataella phaffii GS115: 19 reactions and 11 genes.

1. formimidoyltransferase cyclodeaminase, EC 4.3.1.4
   2 H+ + 5-Formiminotetrahydrofolate <=> Ammonium + 5,10-Methenyltetrahydrofolate  (cytosol)

2. allantoinase, reversible reaction, EC 3.5.2.5
   H2O + Allantoin <=> H+ + Allantoate  (cytosol)
   Genes: PAS_chr1-3_0023

3. Allantoate amidinohydrolase, reversible, EC 3.5.3.4
   H2O + Allantoate <=> (-)-Ureidoglycolate + Urea  (cytosol)
   Genes: PAS_chr2-1_0749

4. Ureidoglycolate hydrolase, EC 3.5.3.19
   H2O + 2 H+ + (-)-Ureidoglycolate <=> CO2 + 2 Ammonium + Glyoxylate  (cytosol)
   Genes: PAS_chr2-1_0292

5. ATP phosphoribosyltransferase, EC 2.4.2.17
   ATP + 5-Phospho-alpha-D-ribose 1-diphosphate => Diphosphate + 1-(5-Phosphoribosyl)-ATP  (cytosol)
   Genes: PAS_chr1-4_0234

6. phosphoribosyl-ATP pyrophosphatase, EC 3.6.1.31
   H2O + 1-(5-Phosphoribosyl)-ATP => Diphosphate + H+ + 1-(5-Phosphoribosyl)-AMP  (cytosol)
   Genes: PAS_chr1-4_0160

7. phosphoribosyl-AMP cyclohydrolase, EC 3.5.4.19
   H2O + 1-(5-Phosphoribosyl)-AMP => 1-(5-Phosphoribosyl)-5-[(5-phosphoribosylamino)methylideneamino]imidazole-4-carboxamide  (cytosol)
   Genes: PAS_chr1-4_0160

8. 1-(5-phosphoribosyl)-5-[(5-phosphoribosylamino)methylideneamino)imidazole-4-carboxamide isomerase (irreversible), EC 5.3.1.16
   1-(5-Phosphoribosyl)-5-[(5-phosphoribosylamino)methylideneamino]imidazole-4-carboxamide => 5-[(5-phospho-1-deoxyribulos-1-ylamino)methylideneamino]-1-(5-phosphoribosyl)imidazole-4-carboxamide  (cytosol)
   Genes: PAS_chr4_0343

9. Imidazole-glycerol-3-phosphate synthase, EC 2.4.2.-
   L-Glutamine + 5-[(5-phospho-1-deoxyribulos-1-ylamino)methylideneamino]-1-(5-phosphoribosyl)imidazole-4-carboxamide => H+ + L-Glutamate + D-erythro-1-(Imidazol-4-yl)glycerol 3-phosphate + 5-Amino-1-(5-Phospho-D-ribosyl)imidazole-4-carboxamide  (cytosol)
   Genes: PAS_chr4_0703

10. imidazoleglycerol-phosphate dehydratase, EC 4.2.1.19
   D-erythro-1-(Imidazol-4-yl)glycerol 3-phosphate => H2O + 3-(Imidazol-4-yl)-2-oxopropyl phosphate  (cytosol)
   Genes: PAS_chr3_0788

11. histidinol-phosphate transaminase, EC 2.6.1.9
   L-Glutamate + 3-(Imidazol-4-yl)-2-oxopropyl phosphate => 2-Oxoglutarate + L-Histidinol phosphate  (cytosol)
   Genes: PAS_chr2-1_0684

12. histidinol-phosphatase, EC 3.1.3.15
   H2O + L-Histidinol phosphate => Phosphate + L-Histidinol  (cytosol)
   Genes: PAS_chr1-1_0397

13. histidinol dehydrogenase (step 1), EC 1.1.1.23
   NAD+ + L-Histidinol => H+ + NADH + L-Histidinal  (cytosol)
   Genes: PAS_chr1-4_0160

14. histidinol dehydrogenase (step 2), EC 1.1.1.23
   H2O + NAD+ + L-Histidinal => 2 H+ + NADH + L-Histidine  (cytosol)
   Genes: PAS_chr1-4_0160

15. hnRNP arginine N-methyltransferase, EC 2.1.1.-
   S-Adenosyl-L-methionine + L-Histidine => H+ + S-Adenosyl-L-homocysteine + N(pai)-Methyl-L-histidine  (cytosol)
   Genes: PAS_chr1-3_0033

16. histidase, EC 4.3.1.3
   L-Histidine => Ammonium + Urocanate  (cytosol)

17. urocanase, EC 4.2.1.49
   H2O + Urocanate => 4-Imidazolone-5-propanoate  (cytosol)

18. imidazolonepropionase, EC 3.5.2.7
   H2O + 4-Imidazolone-5-propanoate => N-Formimino-L-glutamate  (cytosol)

19. Glutamate formimidoyltransferase, EC 2.1.2.5
   L-Glutamate + 5-Formiminotetrahydrofolate <=> Tetrahydrofolate + N-Formimino-L-glutamate  (cytosol)

Genes: PAS_chr1-3_0033, PAS_chr1-4_0160, PAS_chr2-1_0749, PAS_chr1-3_0023, PAS_chr1-4_0234, PAS_chr1-1_0397, PAS_chr2-1_0684, PAS_chr4_0703, PAS_chr3_0788, PAS_chr4_0343, PAS_chr2-1_0292

Subsystem: Histidine Metabolism